AGORA2 Mycobacterium abscessus 6G 0125 R: CoA synthesis
Organism: Mycobacterium abscessus 6G 0125 R
11 reactions and 11 genes.
Reactions are grouped by the subsystem they have in other AGORA2 strains.

1. acyl-carrier protein synthase, EC 2.7.8.7
   apoprotein + CoA => acyl carrier protein + H+ + adenosine 3,5-bismonophosphate(4-)  (cytoplasm)
   Genes: HJ83_RS21815
   MetaNetX MNXR81542

2. 3-methyl-2-oxobutanoate hydroxymethyltransferase, EC 2.1.2.11
   3-methyl-2-oxobutanoate + H2O + 5,10-Methylenetetrahydrofolate => 2-Dehydropantoate + 5,6,7,8-Tetrahydrofolate  (cytoplasm)
   Genes: 1001740.3.970.peg
   MetaNetX MNXR3626

3. 2-dehydropantoate 2-reductase, EC 1.1.1.169
   2-Dehydropantoate + H+ + NADPH => NADP+ + (R)-Pantoate  (cytoplasm)
   Genes: 1001740.3.1973.peg or 1001740.3.2640.peg

4. pantothenate synthase, EC 6.3.2.1
   beta-alanine + ATP + (R)-Pantoate => AMP + H+ + (R)-Pantothenate + Diphosphate  (cytoplasm)
   Genes: 1001740.3.4630.peg
   MetaNetX MNXR4088

5. Pantothenate Kinase, EC 2.7.1.33
   ATP + (R)-Pantothenate => D-4-Phosphopantothenate + ADP + H+  (cytoplasm)
   Genes: 1001740.3.292_7.peg or 1001740.3.4632_9.peg
   Rhea 16376; KEGG R03018; MetaNetX MNXR103050

6. Phosphopantothenate-Cysteine Ligase, EC 6.3.2.-, 6.3.2.5
   D-4-Phosphopantothenate + ATP + L-cysteine => N-((R)-4-Phosphopantothenoyl)-L-cysteine + AMP + H+ + Diphosphate  (cytoplasm)
   Genes: HJ83_RS15550
   Rhea 25159; KEGG R04230; MetaNetX MNXR103120

7. Phosphopantothenoylcysteine Decarboxylase, EC 4.1.1.36
   N-((R)-4-Phosphopantothenoyl)-L-cysteine + H+ => CO2 + Pantetheine 4-phosphate  (cytoplasm)
   Genes: 1001740.3.1884.peg
   Rhea 16796; KEGG R03269; MetaNetX MNXR103098

8. Phosphopantetheine Adenylyltransferase (Ec 2.7.7.3)
   ATP + H+ + Pantetheine 4-phosphate => Dephospho-CoA + Diphosphate  (cytoplasm)
   Genes: 1001740.3.2333_15.peg
   MetaNetX MNXR4514

9. Dephospho Coenzyme A Kinase, EC 2.7.1.24
   ATP + Dephospho-CoA => ADP + CoA + H+  (cytoplasm)
   Genes: 1001740.3.1358_12.peg
   Rhea 18248; KEGG R00130; MetaNetX MNXR97762

10. ATP:Pantothenate 4-Phosphotransferase, EC 2.7.1.33
   ATP + pantetheine <=> ADP + H+ + Pantetheine 4-phosphate  (cytoplasm)
   Genes: 1001740.3.292_7.peg or 1001740.3.4632_9.peg
   MetaNetX MNXR5843

11. (R)-4-Phosphopantothenate:L-Cysteine Ligase Ec:6.3.2.5
   D-4-Phosphopantothenate + CTP + L-cysteine => N-((R)-4-Phosphopantothenoyl)-L-cysteine + CMP + H+ + Diphosphate  (cytoplasm)
   Genes: 1001740.3.1884.peg
   MetaNetX MNXR4400